Pathway: Biosynthesis of nucleotide sugars - Chelatococcus sp. CO-6
KEGG pathway chel01250
Organism: Chelatococcus sp. CO-6 (Prokaryotes > Bacteria > Alphaproteobacteria > Chelatococcus)
Projected from a reference pathway through KEGG orthologs, so not all of it need apply to this organism.
Class: Pathway map

[UDP-MurNAc biosynthesis, Fru-6P => UDP-MurNAc (module M00995, complete in this genome)]
Step 1: D-Fructose 6-phosphate => D-Glucosamine 6-phosphate. L-Glutamine + D-Fructose 6-phosphate <=> L-Glutamate + D-Glucosamine 6-phosphate (R00768, EC 2.6.1.16). Catalysed by glutamine---fructose-6-phosphate transaminase (isomerizing): AL346_18820, AL346_23150.
Step 2: D-Glucosamine 6-phosphate => alpha-D-Glucosamine 1-phosphate. alpha-D-Glucosamine 1-phosphate <=> D-Glucosamine 6-phosphate (R02060, EC 5.4.2.10). Catalysed by phosphoglucosamine mutase: glmM (AL346_02980).
Step 3: alpha-D-Glucosamine 1-phosphate => N-Acetyl-alpha-D-glucosamine 1-phosphate. Acetyl-CoA + alpha-D-Glucosamine 1-phosphate <=> CoA + N-Acetyl-alpha-D-glucosamine 1-phosphate (R05332, EC 2.3.1.157). Catalysed by bifunctional UDP-N-acetylglucosamine pyrophosphorylase / glucosamine-1-phosphate N-acetyltransferase: glmU (AL346_18825).
Step 4: N-Acetyl-alpha-D-glucosamine 1-phosphate => UDP-N-acetyl-alpha-D-glucosamine. UTP + N-Acetyl-alpha-D-glucosamine 1-phosphate <=> Diphosphate + UDP-N-acetyl-alpha-D-glucosamine (R00416, EC 2.7.7.23). Catalysed by bifunctional UDP-N-acetylglucosamine pyrophosphorylase / glucosamine-1-phosphate N-acetyltransferase: glmU.
Step 5: UDP-N-acetyl-alpha-D-glucosamine => UDP-N-acetyl-3-(1-carboxyvinyl)-D-glucosamine. Phosphoenolpyruvate + UDP-N-acetyl-alpha-D-glucosamine <=> UDP-N-acetyl-3-(1-carboxyvinyl)-D-glucosamine + Orthophosphate (R00660, EC 2.5.1.7). Catalysed by UDP-N-acetylglucosamine 1-carboxyvinyltransferase: AL346_11535.
Step 6: UDP-N-acetyl-3-(1-carboxyvinyl)-D-glucosamine => UDP-N-acetylmuramate. UDP-N-acetylmuramate + NAD+ <=> UDP-N-acetyl-3-(1-carboxyvinyl)-D-glucosamine + NADH + H+ (R03191, EC 1.3.1.98). Catalysed by UDP-N-acetylmuramate dehydrogenase: AL346_01830. Alternatively: UDP-N-acetylmuramate + NADP+ <=> UDP-N-acetyl-3-(1-carboxyvinyl)-D-glucosamine + NADPH + H+ (R03192, EC 1.3.1.98). Catalysed by UDP-N-acetylmuramate dehydrogenase: AL346_01830.

[dTDP-L-Rha biosynthesis, Glc-1P => dTDP-L-Rha (module M00793, complete in this genome)]
Step 1: D-Glucose 1-phosphate => dTDP-glucose. dTTP + D-Glucose 1-phosphate <=> Diphosphate + dTDP-glucose (R02328, EC 2.7.7.24). Catalysed by glucose-1-phosphate thymidylyltransferase: AL346_11165, AL346_19435.
Step 2: dTDP-glucose => dTDP-4-oxo-6-deoxy-D-glucose. dTDP-glucose <=> dTDP-4-oxo-6-deoxy-D-glucose + H2O (R06513, EC 4.2.1.46). Catalysed by dTDP-glucose 4,6-dehydratase: AL346_11150.
Step 3: dTDP-4-oxo-6-deoxy-D-glucose <=> dTDP-4-dehydro-beta-L-rhamnose (R06514, EC 5.1.3.13). Catalysed by dTDP-4-dehydrorhamnose 3,5-epimerase: AL346_11155.
Step 4: dTDP-4-dehydro-beta-L-rhamnose => dTDP-L-rhamnose. dTDP-L-rhamnose + NADP+ <=> dTDP-4-dehydro-beta-L-rhamnose + NADPH + H+ (R02777, EC 1.1.1.133). Catalysed by dTDP-4-dehydrorhamnose reductase: AL346_11160.

[GDP-L-Col biosynthesis, GDP-Man => GDP-L-Col (module M01017, complete in this genome)]
Step 1: GDP-mannose => GDP-4-dehydro-6-deoxy-D-mannose. GDP-mannose <=> GDP-4-dehydro-6-deoxy-D-mannose + H2O (R00888, EC 4.2.1.47). Catalysed by GDPmannose 4,6-dehydratase: AL346_24240.
Step 2: GDP-4-dehydro-6-deoxy-D-mannose => GDP-4-dehydro-3,6-dideoxy-alpha-D-mannose. GDP-4-dehydro-6-deoxy-D-mannose + L-Glutamate <=> GDP-4-dehydro-3,6-dideoxy-alpha-D-mannose + 2-Oxoglutarate + Ammonia (R11409, EC 4.2.1.168). Catalysed by GDP-4-dehydro-6-deoxy-alpha-D-mannose 3-dehydratase: AL346_24230.
Step 3: GDP-4-dehydro-3,6-dideoxy-alpha-D-mannose => GDP-beta-L-colitose. GDP-beta-L-colitose + NAD+ <=> GDP-4-dehydro-3,6-dideoxy-alpha-D-mannose + NADH + H+ (R10420, EC 1.1.1.356). Catalysed by GDP-L-colitose synthase: AL346_24235. Alternatively: GDP-beta-L-colitose + NADP+ <=> GDP-4-dehydro-3,6-dideoxy-alpha-D-mannose + NADPH + H+ (R10421, EC 1.1.1.356). Catalysed by GDP-L-colitose synthase: AL346_24235.

[UDP-Glc biosynthesis, Glc => UDP-Glc (module M00549, complete in this genome)]
Step 1: alpha-D-Glucose => alpha-D-Glucose 6-phosphate. ATP + alpha-D-Glucose <=> ADP + alpha-D-Glucose 6-phosphate (R01786, EC 2.7.1.2). Catalysed by glucokinase: AL346_03620.
Step 2: alpha-D-Glucose 6-phosphate => D-Glucose 1-phosphate. D-Glucose 1-phosphate <=> alpha-D-Glucose 6-phosphate (R00959, EC 5.4.2.2). Catalysed by phosphoglucomutase: AL346_10570; phosphomannomutase / phosphoglucomutase: AL346_06080.
Step 3: D-Glucose 1-phosphate => UDP-glucose. UTP + D-Glucose 1-phosphate <=> Diphosphate + UDP-glucose (R00289, EC 2.7.7.9). Catalysed by UTP--glucose-1-phosphate uridylyltransferase: AL346_03380.

[GDP-Man biosynthesis, Fru-6P => GDP-Man (module M01000, complete in this genome)]
Step 1: D-Fructose 6-phosphate <=> D-Mannose 6-phosphate. D-Mannose 6-phosphate <=> D-Fructose 6-phosphate (R00772, EC 5.3.1.8). Catalysed by mannose-1-phosphate guanylyltransferase / mannose-6-phosphate isomerase: cpsB (AL346_24250).
Step 2: D-Mannose 6-phosphate <=> D-Mannose 1-phosphate (R01818, EC 5.4.2.8). Catalysed by phosphomannomutase / phosphoglucomutase: AL346_06080.
Step 3: D-Mannose 1-phosphate => GDP-mannose. GTP + D-Mannose 1-phosphate <=> Diphosphate + GDP-mannose (R00885, EC 2.7.7.13). Catalysed by mannose-1-phosphate guanylyltransferase / mannose-6-phosphate isomerase: cpsB.

[UDP-GlcA/GalA biosynthesis, UDP-Glc => UDP-GlcA => UDP-GalA (module M00999, complete in this genome)]
Step 1: UDP-glucose => UDP-glucuronate. UDP-glucose + H2O + 2 NAD+ <=> UDP-glucuronate + 2 NADH + 2 H+ (R00286, EC 1.1.1.22). Catalysed by UDPglucose 6-dehydrogenase: AL346_17050, AL346_19555.
Step 2: UDP-glucuronate <=> UDP-D-galacturonate (R01385, EC 5.1.3.6). Catalysed by UDP-glucuronate 4-epimerase: AL346_03970.

[CMP-KDO biosynthesis, ribulose-5P => CMP-KDO (module M00063, partly present)]
Step 1: D-Ribulose 5-phosphate => D-Arabinose 5-phosphate. D-Arabinose 5-phosphate <=> D-Ribulose 5-phosphate (R01530, EC 5.3.1.13). Catalysed by arabinose-5-phosphate isomerase: AL346_03390.
Step 2: D-Arabinose 5-phosphate => 3-Deoxy-D-manno-octulosonate 8-phosphate. 3-Deoxy-D-manno-octulosonate 8-phosphate + Orthophosphate <=> Phosphoenolpyruvate + D-Arabinose 5-phosphate + H2O (R03254, EC 2.5.1.55). Catalysed by 2-dehydro-3-deoxyphosphooctonate aldolase (KDO 8-P synthase): AL346_17870.
Step 3: 3-Deoxy-D-manno-octulosonate 8-phosphate => 3-Deoxy-D-manno-octulosonate. Reaction R03350. No gene is listed for this step.
Step 4: 3-Deoxy-D-manno-octulosonate => CMP-3-deoxy-D-manno-octulosonate. CTP + 3-Deoxy-D-manno-octulosonate <=> Diphosphate + CMP-3-deoxy-D-manno-octulosonate (R03351, EC 2.7.7.38). Catalysed by 3-deoxy-manno-octulosonate cytidylyltransferase (CMP-KDO synthetase): AL346_06030.

[UDP-MurNAc biosynthesis, anhMurNAc => UDP-MurNAc (module M00996, partly present)]
Step 1: 1,6-Anhydro-N-acetyl-beta-muramate => N-Acetylmuramic acid 6-phosphate. ATP + 1,6-Anhydro-N-acetyl-beta-muramate + H2O <=> ADP + N-Acetylmuramic acid 6-phosphate (R12755, EC 2.7.1.170). Catalysed by anhydro-N-acetylmuramic acid kinase: AL346_03660.
Step 2: N-Acetylmuramic acid 6-phosphate => N-Acetylmuramate. Reaction R11785. No gene is listed for this step.
Step 3: N-Acetylmuramate => N-Acetylmuramic acid alpha-1-phosphate. N-Acetylmuramate + ATP <=> N-Acetylmuramic acid alpha-1-phosphate + ADP (R11024, EC 2.7.1.221). Catalysed by N-acetylmuramate 1-kinase: AL346_07100.
Step 4: N-Acetylmuramic acid alpha-1-phosphate => UDP-N-acetylmuramate. N-Acetylmuramic acid alpha-1-phosphate + UTP <=> UDP-N-acetylmuramate + Diphosphate (R11025, EC 2.7.7.99). Catalysed by N-acetyl-alpha-D-muramate 1-phosphate uridylyltransferase: AL346_07105.

[UDP-GalNAcA biosynthesis, UDP-GlcNAc => UDP-GalNAcA (module M01036, partly present)]
Step 1: UDP-N-acetyl-alpha-D-glucosamine => UDP-N-acetyl-2-amino-2-deoxy-D-glucuronate. UDP-N-acetyl-alpha-D-glucosamine + 2 NAD+ + H2O <=> UDP-N-acetyl-2-amino-2-deoxy-D-glucuronate + 2 NADH + 2 H+ (R00421, EC 1.1.1.136). Catalysed by UDP-N-acetyl-D-glucosamine/UDP-N-acetyl-D-galactosamine dehydrogenase: AL346_03965.
Step 2: UDP-N-acetyl-2-amino-2-deoxy-D-glucuronate <=> UDP-N-acetyl-D-galactosaminuronic acid. Reaction R08706. No gene is listed for this step.
Step 3: From the substrate of step 1: UDP-N-acetyl-alpha-D-glucosamine <=> UDP-N-acetyl-D-galactosamine. Reaction R00418. No gene is listed for this step.
Step 4: UDP-N-acetyl-D-galactosamine => UDP-N-acetyl-D-galactosaminuronic acid. UDP-N-acetyl-D-galactosamine + 2 NAD+ + H2O <=> UDP-N-acetyl-D-galactosaminuronic acid + 2 NADH + 2 H+ (R06894, EC 1.1.1.-). Catalysed by UDP-N-acetyl-D-glucosamine/UDP-N-acetyl-D-galactosamine dehydrogenase: AL346_03965.

[Further reactions]
  CDP-4-dehydro-6-deoxy-D-glucose => CDP-4-dehydro-3,6-dideoxy-D-glucose. CDP-4-dehydro-3,6-dideoxy-D-glucose + NAD+ + H2O <=> CDP-4-dehydro-6-deoxy-D-glucose + NADH + H+ (R03391, EC 1.17.1.1). Catalysed by CDP-4-dehydro-6-deoxyglucose reductase, E1: AL346_24230.
  CDP-4-dehydro-6-deoxy-D-glucose => CDP-4-dehydro-3,6-dideoxy-D-glucose. CDP-4-dehydro-3,6-dideoxy-D-glucose + NADP+ + H2O <=> CDP-4-dehydro-6-deoxy-D-glucose + NADPH + H+ (R03392, EC 1.17.1.1). Catalysed by CDP-4-dehydro-6-deoxyglucose reductase, E1: AL346_24230.
  CDP-3,6-dideoxy-D-glucose <=> CDP-3,6-dideoxy-D-mannose (R04266, EC 5.1.3.10). Catalysed by CDP-paratose 2-epimerase: AL346_19520.
  UDP-glucuronate => UDP-D-xylose. UDP-glucuronate <=> UDP-D-xylose + CO2 (R01384, EC 4.1.1.35). Catalysed by UDP-glucuronate decarboxylase: AL346_01515.
  GDP-4-dehydro-6-deoxy-D-mannose => GDP-L-fucose. GDP-L-fucose + NADP+ <=> GDP-4-dehydro-6-deoxy-D-mannose + NADPH + H+ (R05692, EC 1.1.1.271). Catalysed by GDP-L-fucose synthase: AL346_24235.
  UDP-glucose <=> UDP-alpha-D-galactose (R00291, EC 5.1.3.2). Catalysed by UDP-glucose 4-epimerase: AL346_03375, AL346_20835, AL346_20975.
  dTDP-6-deoxy-beta-L-talose <=> dTDP-L-rhamnose (R10279, EC 5.1.3.25). Catalysed by dTDP-L-rhamnose 4-epimerase: AL346_19525.
  alpha-D-Glucose 6-phosphate <=> D-Fructose 6-phosphate (R13199, EC 5.3.1.9). Catalysed by glucose-6-phosphate isomerase: AL346_12690.
  N-Acetyl-D-glucosamine => N-Acetyl-alpha-D-glucosamine 1-phosphate. N-Acetyl-D-glucosamine + ATP <=> N-Acetyl-alpha-D-glucosamine 1-phosphate + ADP (R08968, EC 2.7.1.162, 2.7.1.-). Catalysed by N-acetylmuramate 1-kinase: AL346_07100.
  D-Fructose => D-Fructose 6-phosphate. ATP + D-Fructose <=> ADP + D-Fructose 6-phosphate (R00760, EC 2.7.1.4). Catalysed by fructokinase: AL346_18770.

[Modules complete in this genome]
  UDP-Glc biosynthesis, Glc => UDP-Glc (M00549)
  dTDP-L-Rha biosynthesis, Glc-1P => dTDP-L-Rha (M00793)
  UDP-GlcNAc biosynthesis, prokaryotes, Fru-6P => UDP-GlcNAc (M00909)
  UDP-MurNAc biosynthesis, Fru-6P => UDP-MurNAc (M00995)
  GDP-L-Fuc biosynthesis, GDP-Man => GDP-L-Fuc (M01016)
  UDP-GlcA/GalA biosynthesis, UDP-Glc => UDP-GlcA => UDP-GalA (M00999)
  GDP-L-Col biosynthesis, GDP-Man => GDP-L-Col (M01017)
  GDP-Man biosynthesis, Fru-6P => GDP-Man (M01000)
